Histidine metabolism in an organism or community that the file does not name
Subsystem of S34_minglc_871_04-11-2021 (andreas-wagner-uzh/community-assembly-2022), a genome-scale metabolic model of an organism or community that the file does not name. It holds 11 reactions.
The model file names no subsystems; reactions are grouped by the subsystem or pathway that their identifiers have in BiGG, VMH, KEGG or MetaCyc, so a group may be only a fragment of its pathway.

- H2O + Urocanate => 4-Imidazolone-5-propanoate in the cytosol. 4,5-Dihydro-4-oxo-5-imidazolepropanoate hydro-lyase, no gene assigned.
- H2O + 4-Imidazolone-5-propanoate => N-Formimino-L-glutamate in the cytosol. 4-imidazolone-5-propanoate amidohydrolase, no gene assigned.
- L-Glutamate + 5-Formiminotetrahydrofolate <=> Tetrahydrofolate + N-Formimino-L-glutamate in the cytosol. 5-Formiminotetrahydrofolate:L-glutamate N-formiminotransferase, no gene assigned.
- H2O + N-Formimino-L-glutamate => L-Glutamate + Formamide in the cytosol. N-Formimino-L-glutamate formiminohydrolase, no gene assigned.
- H2O + N-Formimino-L-glutamate => NH3 + N-Formyl-L-glutamate in the cytosol. N-Formimino-L-glutamate iminohydrolase, no gene assigned.
- H2O + N-Formyl-L-aspartate => L-Aspartate + for in the cytosol. N-Formyl-L-aspartate amidohydrolase, no gene assigned.
- H2O + Carnosine => ala-B + L-Histidine in the cytosol. Nalpha-(beta-alanyl)-L-histidine hydrolase, no gene assigned.
- L-Histidine => CO2 + Histamine in the cytosol. L-Histidine carboxy-lyase, no gene assigned.
- NAD + histd => NADH + H+ + L-Histidinal in the cytosol. L-Histidinol:NAD+ oxidoreductase, no gene assigned.
- H2O + NAD + L-Histidinal => NADH + H+ + L-Histidine in the cytosol. L-Histidinal:NAD+ oxidoreductase, no gene assigned.
- H2O + Imidazolone acetate => N-Formimino-L-aspartate in the cytosol. rxn02942, no gene assigned.